Lipopolysaccharide Biosynthesis / Recycling in an organism or community that the file does not name
Subsystem of bg11-EX_photon_e:478.046-treatment_7h_40.5Context_Model (extrevaro/e-merlin), a genome-scale metabolic model of an organism or community that the file does not name. It holds 5 reactions and 5 genes.
The model file names no subsystems; reactions are grouped by the subsystem or pathway that their identifiers have in BiGG, VMH, KEGG or MetaCyc, so a group may be only a fragment of its pathway.

1. UDP-N-acetylglucosamine acyltransferase, EC 2.3.1.129
   (R)-3-Hydroxytetradecanoyl-[acyl-carrier protein] + UDP-N-acetyl-D-glucosamine <=> Acyl carrier protein + UDP-3-O-(3-hydroxytetradecanoyl)-N-acetylglucosamine  (cytosol)
   Genes: SGL_RS14465

2. UDP-3-O-acetylglucosamine deacetylase, EC 3.5.1.108
   H2O + UDP-3-O-(3-hydroxytetradecanoyl)-N-acetylglucosamine => Acetate + UDP-3-O-(3-hydroxytetradecanoyl)-D-glucosamine  (cytosol)
   Genes: SGL_RS04100

3. UDP-3-O-(3-hydroxymyristoyl)glucosamine acyltransferase, EC 2.3.1.191
   (R)-3-Hydroxytetradecanoyl-[acyl-carrier protein] + UDP-3-O-(3-hydroxytetradecanoyl)-D-glucosamine => H+ + Acyl carrier protein + UDP-2,3-bis(3-hydroxytetradecanoyl)glucosamine  (cytosol)
   Genes: SGL_RS13060

4. Lipid A disaccaride synthase, EC 2.4.1.182
   2,3-Bis(3-hydroxytetradecanoyl)-beta-D-glucosaminyl 1-phosphate + UDP-2,3-bis(3-hydroxytetradecanoyl)glucosamine => H+ + UDP C9H11N2O12P2 + Lipid A Disaccharide  (cytosol)
   Genes: SGL_RS11120 and SGL_RS13445

5. UDP-sugar hydrolase, EC 3.6.1.54
   H2O + UDP-2,3-bis(3-hydroxytetradecanoyl)glucosamine => 2 H+ + UMP C9H11N2O9P + 2,3-Bis(3-hydroxytetradecanoyl)-beta-D-glucosaminyl 1-phosphate  (cytosol)

Genes: SGL_RS11120, SGL_RS13445, SGL_RS13060, SGL_RS14465, SGL_RS04100